# Cardiolipin Biosynthesis CL(18:1(9Z)/22:5(7Z,10Z,13Z,16Z,19Z)/16:1(9Z)/20:5(5Z,8Z,11Z,14Z,17Z)) (SMP0216112)

Organism: Homo sapiens
Category: Metabolite Pathway / Metabolic

## Summary
Cardiolipin (CL) is an important component of the inner mitochondrial membrane where it constitutes about 20% of the total lipid composition. It is essential for the optimal function of numerous enzymes that are involved in mitochondrial energy metabolism (Wikipedia). Cardiolipin biosynthesis occurs mainly in the mitochondria, but there also exists an alternative synthesis route for CDP-diacylglycerol that takes place in the endoplasmic reticulum. This second route may supplement this pathway. All membrane-localized enzymes are coloured dark green in the image. First, dihydroxyacetone phosphate (or glycerone phosphate) from glycolysis is used by the cytosolic enzyme glycerol-3-phosphate dehydrogenase [NAD(+)] to synthesize sn-glycerol 3-phosphate. Second, the mitochondrial outer membrane enzyme glycerol-3-phosphate acyltransferase esterifies an acyl-group to the sn-1 position of sn-glycerol 3-phosphate to form 1-acyl-sn-glycerol 3-phosphate (lysophosphatidic acid or LPA). Third, the enzyme 1-acyl-sn-glycerol-3-phosphate acyltransferase converts LPA into phosphatidic acid (PA or 1,2-diacyl-sn-glycerol 3-phosphate) by esterifying an acyl-group to the sn-2 position of the glycerol backbone. PA is then transferred to the inner mitochondrial membrane to continue cardiolipin synthesis. Fourth, magnesium-dependent phosphatidate cytidylyltransferase catalyzes the conversion of PA into CDP-diacylglycerol. Fifth, CDP-diacylglycerol--glycerol-3-phosphate 3-phosphatidyltransferase synthesizes phosphatidylglycerophosphate (PGP). Sixth, phosphatidylglycerophosphatase and protein-tyrosine phosphatase dephosphorylates PGP to form phosphatidylglycerol (PG). Last, cardiolipin synthase catalyzes the synthesis of cardiolipin by transferring a phosphatidyl group from a second CDP-diacylglycerol to PG. It requires a divalent metal cation cofactor.

## Reactions among these elements
1. Dihydroxyacetone phosphate + NADH => Glycerol 3-phosphate + NAD; enzyme: Glycerol-3-phosphate dehydrogenase [NAD(+)], cytoplasmic (GPD1)
2. Oleoyl-CoA + Glycerol 3-phosphate => Coenzyme A + LysoPA(18:1(9Z)/0:0); enzyme: Glycerol-3-phosphate acyltransferase (GPAM), glycerol-3-phosphate acyltransferase
3. LysoPA(18:1(9Z)/0:0) + Clupanodonoyl-CoA => PA(18:1(9Z)/22:5(7Z,10Z,13Z,16Z,19Z)) + Coenzyme A; enzyme: 1-Acyl-sn-glycerol-3-phosphate acyltransferase epsilon (AGPAT5)
4. Cytidine triphosphate + PA(18:1(9Z)/22:5(7Z,10Z,13Z,16Z,19Z)) => Pyrophosphate + CDP-DG(18:1(9Z)/22:5(7Z,10Z,13Z,16Z,19Z)); enzyme: Phosphatidate cytidylyltransferase 2 (CDS2)
5. CDP-DG(18:1(9Z)/22:5(7Z,10Z,13Z,16Z,19Z)) + Glycerol 3-phosphate => PGP(18:1(9Z)/22:5(7Z,10Z,13Z,16Z,19Z)) + Cytidine monophosphate; enzyme: CDP-diacylglycerol--glycerol-3-phosphate 3-phosphatidyltransferase, mitochondrial (PGS1)

## Proteins
Glycerol-3-phosphate dehydrogenase [NAD(+)], cytoplasmic (GPD1, P21695); 1-Acyl-sn-glycerol-3-phosphate acyltransferase epsilon (AGPAT5, Q9NUQ2); Phosphatidate cytidylyltransferase 2 (CDS2, O95674); CDP-diacylglycerol--glycerol-3-phosphate 3-phosphatidyltransferase, mitochondrial (PGS1, Q32NB8); Phosphatidylglycerophosphatase and protein-tyrosine phosphatase 1 (PTPMT1, Q8WUK0); Cardiolipin synthase (CRLS1, Q9UJA2); Glycerol-3-phosphate acyltransferase

## Genes in the diagram
GPAM

## Metabolites
CDP-DG(16:1(9Z)/20:5(5Z,8Z,11Z,14Z,17Z)); CDP-DG(18:1(9Z)/22:5(7Z,10Z,13Z,16Z,19Z)); Clupanodonoyl-CoA; Coenzyme A; Cytidine monophosphate; Cytidine triphosphate; Dihydroxyacetone phosphate; Glycerol 3-phosphate; Hydrogen Ion; LysoPA(18:1(9Z)/0:0); NAD; NADH; Oleoyl-CoA; PA(18:1(9Z)/22:5(7Z,10Z,13Z,16Z,19Z)); PG(16:0/16:0); PGP(18:1(9Z)/22:5(7Z,10Z,13Z,16Z,19Z)); Phosphate; Pyrophosphate; Water

## References
PMID 16678169, PMID 21173190, PMID 22409430, PMID 16460752, PMID 24549054, PMID 7772607, PMID 14702039, PMID 17974005